SRR9275175.asm1 (Gibbons-Lab/2021_microbiome_course_data): Carbohydrates and related molecules
Organism: an organism or community that the file does not name
8 reactions and 5 genes.
The model file names no subsystems; reactions are grouped by the subsystem or pathway that their identifiers have in BiGG, VMH, KEGG or MetaCyc, so a group may be only a fragment of its pathway.

reaction | equation | compartment | EC | gene rule | PMID
Aldehyde dehydrogenase  aminoacetaldehyde  NAD | Aminoacetaldehyde C2H5NO + H2O + Nicotinamide adenine dinucleotide → Glycine + 2 H+ + Nicotinamide adenine dinucleotide - reduced | cytosol | - | - | -
Galactarate dehydratase | D Galactarate → 5 Dehydro 4 deoxy D glucarate + H2O | cytosol | 4.2.1.42 | k141_88_269 | -
5 dehydro 4 deoxyglucarate aldolase | 5 Dehydro 4 deoxy D glucarate → 2 Hydroxy 3 oxopropanoate + Pyruvate | cytosol | 4.1.2.20 | - | -
2 hydroxy 3 oxopropionate reductase  NAD | (R)-Glycerate + Nicotinamide adenine dinucleotide ⇌ 2 Hydroxy 3 oxopropanoate + H+ + Nicotinamide adenine dinucleotide - reduced | cytosol | 1.1.1.60 | - | -
Inositol catabolic reactions  lumped | 2-Inosose + ATP → ADP + Dihydroxyacetone phosphate + 2 H+ + Malonate semialdehyde | cytosol | - | k141_145_120 | -
Alpha N arabinofuranosidase | Alpha L Arabinan + 3 H2O → 3 L-Arabinose | extracellular space | - | k141_145_25 | -
B phosphoglucomutase | Beta D glucose 6 phosphate ⇌ Beta D Glucose 1 phosphate | cytosol | 5.4.2.6 | k141_125_49 | -
Succinate dehydrogenase | Flavin adenine dinucleotide reduced [cytosol] + 2 H+ [extracellular space] + Menaquinone 7 [cytosol] → Flavin adenine dinucleotide oxidized [cytosol] + 2 H+ [cytosol] + Menaquinol 7 [cytosol] | several | - | k141_159_57 | -

Genes: k141_88_269, k141_145_120, k141_145_25, k141_125_49, k141_159_57